# Phenylalanine, tyrosine and tryptophan biosynthesis - Listeria monocytogenes La111 (serotype 1/2a)
KEGG pathway lmoe00400
Organism: Listeria monocytogenes La111 (serotype 1/2a) (Prokaryotes > Bacteria > Bacilli > Listeria)
Genes are placed on KEGG's reference pathway by orthology. The organism may not use every step.
Class: Metabolism > Amino acid metabolism

Tryptophan biosynthesis, chorismate => tryptophan (module M00023, complete in this genome):
Step 1: Chorismate => Anthranilate. Chorismate + Ammonia <=> Anthranilate + Pyruvate + H2O (R00985, EC 4.1.3.27). Catalysed by anthranilate synthase component I: BN418_1924; anthranilate synthase component II: BN418_1923. Alternatively: Chorismate + L-Glutamine <=> Anthranilate + Pyruvate + L-Glutamate (R00986, EC 4.1.3.27). Catalysed by anthranilate synthase component I: BN418_1924; anthranilate synthase component II: BN418_1923.
Step 2: Anthranilate <=> N-(5-Phospho-D-ribosyl)anthranilate. N-(5-Phospho-D-ribosyl)anthranilate + Diphosphate <=> Anthranilate + 5-Phospho-alpha-D-ribose 1-diphosphate (R01073, EC 2.4.2.18). Catalysed by anthranilate phosphoribosyltransferase: BN418_1922.
Step 3: N-(5-Phospho-D-ribosyl)anthranilate <=> 1-(2-Carboxyphenylamino)-1-deoxy-D-ribulose 5-phosphate (R03509, EC 5.3.1.24). Catalysed by phosphoribosylanthranilate isomerase: BN418_1920.
Step 4: 1-(2-Carboxyphenylamino)-1-deoxy-D-ribulose 5-phosphate <=> Indoleglycerol phosphate. 1-(2-Carboxyphenylamino)-1-deoxy-D-ribulose 5-phosphate <=> Indoleglycerol phosphate + CO2 + H2O (R03508, EC 4.1.1.48). Catalysed by indole-3-glycerol phosphate synthase: BN418_1921.
Step 5: Indoleglycerol phosphate <=> L-Tryptophan. L-Serine + Indoleglycerol phosphate <=> L-Tryptophan + D-Glyceraldehyde 3-phosphate + H2O (R02722, EC 4.2.1.20). Catalysed by tryptophan synthase alpha chain: BN418_1918; tryptophan synthase beta chain: BN418_1919.

Shikimate pathway, phosphoenolpyruvate + erythrose-4P => chorismate (module M00022, partly present):
Step 1: Phosphoenolpyruvate + D-Erythrose 4-phosphate => 2-Dehydro-3-deoxy-D-arabino-heptonate 7-phosphate. Phosphoenolpyruvate + D-Erythrose 4-phosphate + H2O <=> 2-Dehydro-3-deoxy-D-arabino-heptonate 7-phosphate + Orthophosphate (R01826, EC 2.5.1.54). Catalysed by 3-deoxy-7-phosphoheptulonate synthase: BN418_1880.
Step 2: 2-Dehydro-3-deoxy-D-arabino-heptonate 7-phosphate => 3-Dehydroquinate. Reaction R03083. No gene is listed for this step.
Step 3: 3-Dehydroquinate <=> 3-Dehydroshikimate. 3-Dehydroquinate <=> 3-Dehydroshikimate + H2O (R03084, EC 4.2.1.10). Catalysed by 3-dehydroquinate dehydratase I: BN418_0564.
Step 4: 3-Dehydroshikimate <=> Shikimate. Shikimate + NADP+ <=> 3-Dehydroshikimate + NADPH + H+ (R02413, EC 1.1.1.25, 1.1.1.282). Catalysed by shikimate dehydrogenase: BN418_1751; quinate/shikimate dehydrogenase: BN418_0563.
Step 5: Shikimate => Shikimate 3-phosphate. ATP + Shikimate <=> ADP + Shikimate 3-phosphate (R02412, EC 2.7.1.71). Catalysed by shikimate kinase: BN418_2100.
Step 6: Shikimate 3-phosphate <=> 5-O-(1-Carboxyvinyl)-3-phosphoshikimate. Reaction R03460. No gene is listed for this step.
Step 7: 5-O-(1-Carboxyvinyl)-3-phosphoshikimate => Chorismate. 5-O-(1-Carboxyvinyl)-3-phosphoshikimate <=> Chorismate + Orthophosphate (R01714, EC 4.2.3.5). Catalysed by chorismate synthase: BN418_2316.

Phenylalanine biosynthesis, chorismate => phenylpyruvate => phenylalanine (module M00024, partly present):
Step 1: Chorismate <=> Prephenate (R01715, EC 5.4.99.5). Catalysed by chorismate mutase: BN418_2312.
Step 2: Prephenate => Phenylpyruvate. Prephenate <=> Phenylpyruvate + H2O + CO2 (R01373, EC 4.2.1.51). Catalysed by prephenate dehydratase: BN418_1799.
Step 3: Phenylpyruvate <=> L-Phenylalanine. L-Phenylalanine + 2-Oxoglutarate <=> Phenylpyruvate + L-Glutamate (R00694, EC 2.6.1.1, 2.6.1.9). Catalysed by aspartate aminotransferase: BN418_2279; histidinol-phosphate aminotransferase: BN418_2311.

Tyrosine biosynthesis, chorismate => HPP => tyrosine (module M00025, partly present):
Step 1: Chorismate <=> Prephenate. Reaction R01715 (BN418_2312), as in step 1 of module M00024.
Step 2: Prephenate <=> 3-(4-Hydroxyphenyl)pyruvate. Prephenate + NAD+ <=> 3-(4-Hydroxyphenyl)pyruvate + CO2 + NADH + H+ (R01728, EC 1.3.1.12). Catalysed by prephenate dehydrogenase: BN418_2310.
Step 3: 3-(4-Hydroxyphenyl)pyruvate <=> L-Tyrosine. L-Tyrosine + 2-Oxoglutarate <=> 3-(4-Hydroxyphenyl)pyruvate + L-Glutamate (R00734, EC 2.6.1.1, 2.6.1.9). Catalysed by aspartate aminotransferase: BN418_2279; histidinol-phosphate aminotransferase: BN418_2311.

Further reactions:
L-Arogenate => L-Phenylalanine. L-Arogenate <=> L-Phenylalanine + H2O + CO2 (R00691, EC 4.2.1.51). Catalysed by prephenate dehydratase: BN418_1799.
Shikimate <=> 3-Dehydroshikimate. Shikimate + NAD+ <=> 3-Dehydroshikimate + NADH + H+ (R06847, EC 1.1.1.282). Catalysed by quinate/shikimate dehydrogenase: BN418_0563.
Indoleglycerol phosphate <=> Indole. Indoleglycerol phosphate <=> Indole + D-Glyceraldehyde 3-phosphate (R02340, EC 4.2.1.20). Catalysed by tryptophan synthase alpha chain: BN418_1918; tryptophan synthase beta chain: BN418_1919.
Indole => L-Tryptophan. L-Serine + Indole <=> L-Tryptophan + H2O (R00674, EC 4.2.1.20). Catalysed by tryptophan synthase alpha chain: BN418_1918; tryptophan synthase beta chain: BN418_1919.
Quinate <=> 3-Dehydroquinate. Quinate + NAD+ <=> 3-Dehydroquinate + NADH + H+ (R01872, EC 1.1.1.282). Catalysed by quinate/shikimate dehydrogenase: BN418_0563.
Quinate <=> 3-Dehydroquinate. Quinate + NADP+ <=> 3-Dehydroquinate + NADPH + H+ (R06846, EC 1.1.1.282). Catalysed by quinate/shikimate dehydrogenase: BN418_0563.

Modules complete in this genome:
Tryptophan biosynthesis, chorismate => tryptophan (M00023)
